Purine synthesis in Acinetobacter baumannii AB0057
Subsystem of AGORA 1.03 Acinetobacter baumannii AB0057, a genome-scale metabolic model of Acinetobacter baumannii AB0057. It holds 12 reactions and 12 genes.

1. adenylsuccinate lyase, EC 4.3.2.2
   N6-(1,2-Dicarboxyethyl)-AMP ⇌ AMP + Fumarate  (cytosol)
   Genes: 480119.5.peg.2767

2. adenylosuccinate lyase, EC 4.3.2.2
   (S)-2-[5-Amino-1-(5-phospho-D-ribosyl)imidazole-4-carboxamido]succinate ⇌ 5-Amino-1-(5-Phospho-D-ribosyl)imidazole-4-carboxamide + Fumarate  (cytosol)
   Genes: 480119.5.peg.2767

3. Phosphoribosylaminoimidazolecarboxamide Formyltransferase, EC 2.1.2.3
   10-Formyltetrahydrofolate + 5-Amino-1-(5-Phospho-D-ribosyl)imidazole-4-carboxamide ⇌ 5-Formamido-1-(5-phospho-D-ribosyl)imidazole-4-carboxamide + 5,6,7,8-Tetrahydrofolate  (cytosol)
   Genes: 480119.5.peg.2438

4. IMP Cyclohydrolase, EC 2.1.2.3, 3.5.4.10
   Water + IMP ⇌ 5-Formamido-1-(5-phospho-D-ribosyl)imidazole-4-carboxamide  (cytosol)
   Genes: 480119.5.peg.2438

5. Glutamine Phosphoribosyldiphosphate Amidotransferase, EC 2.4.2.14
   L-glutamine + Water + 5-Phospho-alpha-D-ribose 1-diphosphate → L-glutamate(1-) + Diphosphate + 5-Phospho-beta-D-ribosylamine  (cytosol)
   Genes: 480119.5.peg.2518

6. phosphoribosylglycinamide synthetase
   ATP + Glycine + 5-Phospho-beta-D-ribosylamine → ADP + N1-(5-Phospho-D-ribosyl)glycinamide + proton + hydrogenphosphate  (cytosol)
   Genes: 480119.5.peg.2439

7. phosphoribosylglycinamide formyltransferase, irreversible
   10-Formyltetrahydrofolate + N1-(5-Phospho-D-ribosyl)glycinamide → N2-Formyl-N1-(5-phospho-D-ribosyl)glycinamide + proton + 5,6,7,8-Tetrahydrofolate  (cytosol)
   Genes: 480119.5.peg.1659 or 480119.5.peg.2910

8. Phosphoribosylformylglycinamidine Synthase, EC 6.3.5.3
   ATP + N2-Formyl-N1-(5-phospho-D-ribosyl)glycinamide + L-glutamine + Water → ADP + 2-(Formamido)-N1-(5-phospho-D-ribosyl)acetamidine + L-glutamate(1-) + proton + hydrogenphosphate  (cytosol)
   Genes: 480119.5.peg.2887

9. phosphoribosylaminoimidazole synthase, EC 6.3.3.1
   ATP + 2-(Formamido)-N1-(5-phospho-D-ribosyl)acetamidine → ADP + 5-amino-1-(5-phospho-D-ribosyl)imidazole + 2 proton + hydrogenphosphate  (cytosol)
   Genes: 480119.5.peg.2909

10. Phosphoribosylaminoimidazole carboxylase
   5-amino-1-(5-phospho-D-ribosyl)imidazole + ATP + Bicarbonate → 5-amino-1-(5-phospho-D-ribosyl)imidazole-4-carboxylate + ADP + proton + hydrogenphosphate  (cytosol)
   Genes: 480119.5.peg.49 or 480119.5.peg.50

11. phosphoribosylaminoimidazolesuccinocarboxamide synthase, EC 6.3.2.6
   5-amino-1-(5-phospho-D-ribosyl)imidazole-4-carboxylate + L-aspartate(1-) + ATP → (S)-2-[5-Amino-1-(5-phospho-D-ribosyl)imidazole-4-carboxamido]succinate + ADP + proton + hydrogenphosphate  (cytosol)
   Genes: 480119.5.peg.3731

12. GAR transformylase-T, EC 2.1.2, 2.1.2.-
   ATP + Formate + N1-(5-Phospho-D-ribosyl)glycinamide → ADP + N2-Formyl-N1-(5-phospho-D-ribosyl)glycinamide + proton + hydrogenphosphate  (cytosol)
   Genes: g.1744.peg.516